One subsystem of Candidatus_Phaeomarinobacter_ectocarpi (AuReMe/HoloInteract), a genome-scale metabolic model of an organism or community that the file does not name: 5 reactions.
The model file names no subsystems; reactions are grouped by the subsystem or pathway that their identifiers have in BiGG, VMH, KEGG or MetaCyc, so a group may be only a fragment of its pathway.

1. RXN-18209
   3-carboxy-6-(methylsulfanyl)-2-oxohexanoate + H+ -> 6-(methylsulfanyl)-2-oxohexanoate + CO2  (cytosol)

2. RXN-18207
   3-carboxy-7-(methylsulfanyl)-2-oxoheptanoate + H+ -> 7-(methylsulfanyl)-2-oxoheptanoate + CO2  (cytosol)

3. RXN-18205
   3-carboxy-8-(methylsulfanyl)-2-oxooctanoate + H+ -> 8-(methylsulfanyl)-2-oxooctanoate + CO2  (cytosol)

4. RXN-18203
   3-carboxy-9-(methylsulfanyl)-2-oxononanoate + H+ -> 9-(methylsulfanyl)-2-oxononanoate + CO2  (cytosol)

5. RXN-18201
   3-carboxy-10-(methylsulfanyl)-2-oxodecanoate + H+ -> 10-(methylsulfanyl)-2-oxodecanoate + CO2  (cytosol)

Subsystem: aliphatic glucosinolate biosynthesis, side chain elongation cycle